1163740.3 (emmamglass/PATHGENN): Ether lipid metabolism
Organism: Helicobacter pylori Shi112
3 reactions and 2 genes.
The model file names no subsystems; reactions are grouped by the subsystem or pathway that their identifiers have in BiGG, VMH, KEGG or MetaCyc, so a group may be only a fragment of its pathway.
Identifiers like hmr:Hipma_0927 are KEGG genes, often of other species, which seem to stand in for this genome's matching genes.

- Plasmenylethanolamine + H2O <=> Aminoethanol + 2-Acyl-1-(1-alkenyl)-sn-glycero-3-phosphate + H+ in the cytosol. R07385 (EC 3.1.4.4), encoded by hmr:Hipma_0927.
- 1-Radyl-2-acyl-sn-glycero-3-phosphocholine + H2O <=> 1-Alkyl-sn-glycero-3-phosphocholine + Carboxylic acid + H+ in the cytosol. Plasmanylcholine 2-acylhydrolase (EC 3.1.1.4), encoded by hhp:HPSH112_04550.
- H2O + Plasmenylethanolamine <=> 1-Alkenylglycerophosphoethanolamine + Carboxylic acid + H+ in the cytosol. Plasmenylethanolamine 2-acylhydrolase (EC 3.1.1.4), encoded by hhp:HPSH112_04550.

Genes: hmr:Hipma_0927, hhp:HPSH112_04550